One subsystem of ccme_p (ZOROLOLO/Chroococcidiopsis_GEM), a genome-scale metabolic model of an organism or community that the file does not name: 28 reactions and 3 genes.

reaction | equation | compartment | EC | gene rule | PMID
Adenosine 5'-monophosphate phosphohydrolase | H2O + AMP => Phosphate + Adenosine | cytosol | 3.1.3.5 | NZ_CP083761_1_133 or NZ_CP083761_1_5037 | -
Adenosine aminohydrolase | H2O + H+ + Adenosine => NH3 + Inosine | cytosol | 3.5.4.4 | NZ_CP083761_1_146 | -
inosine:phosphate alpha-D-ribosyltransferase | Phosphate + Inosine <=> Ribose 1-phosphate + HYXN | cytosol | 2.4.2.1 | NZ_CP083761_1_146 | -
Deoxyinosine:orthophosphate ribosyltransferase | Phosphate + Deoxyinosine <=> HYXN + deoxyribose-1-phosphate | cytosol | 2.4.2.1 | NZ_CP083761_1_146 | -
Deoxyguanosine:orthophosphate ribosyltransferase | Phosphate + Deoxyguanosine <=> Guanine + deoxyribose-1-phosphate | cytosol | 2.4.2.1 | NZ_CP083761_1_146 | -
guanosine:phosphate alpha-D-ribosyltransferase | Phosphate + Guanosine <=> Ribose 1-phosphate + Guanine | cytosol | 2.4.2.1 | NZ_CP083761_1_146 | -
Adenosine:phosphate alpha-D-ribosyltransferase | Phosphate + Adenosine <=> Adenine + Ribose 1-phosphate | cytosol | 2.4.2.1 | NZ_CP083761_1_146 | -
Deoxyadenosine:orthophosphate ribosyltransferase | Phosphate + Deoxyadenosine <=> Adenine + deoxyribose-1-phosphate | cytosol | 2.4.2.1 | NZ_CP083761_1_146 | -
deoxyuridine:orthophosphate 2-deoxy-D-ribosyltransferase | Phosphate + Deoxyuridine <=> Uracil + deoxyribose-1-phosphate | cytosol | 2.4.2.1 | NZ_CP083761_1_146 | -
purine-nucleoside:phosphate ribosyltransferase | Phosphate + Nebularine <=> Ribose 1-phosphate + Purine | cytosol | 2.4.2.1 | NZ_CP083761_1_146 | -
Cytidine-5'-monophosphate phosphohydrolase | H2O + CMP => Phosphate + Cytidine | cytosol | 3.1.3.5 | NZ_CP083761_1_133 or NZ_CP083761_1_5037 | -
Uridine 5'-monophosphate phosphohydrolase | H2O + UMP => Phosphate + Uridine | cytosol | 3.1.3.5 | NZ_CP083761_1_133 or NZ_CP083761_1_5037 | -
Inosine 5'-monophosphate phosphohydrolase | H2O + IMP => Phosphate + Inosine | cytosol | 3.1.3.5 | NZ_CP083761_1_133 or NZ_CP083761_1_5037 | -
Guanosine 5'-monophosphate phosphohydrolase | H2O + GMP => Phosphate + Guanosine | cytosol | 3.1.3.5 | NZ_CP083761_1_133 or NZ_CP083761_1_5037 | -
Thymidylate 5'-phosphohydrolase | H2O + dTMP => Phosphate + Thymidine | cytosol | 3.1.3.5 | NZ_CP083761_1_133 or NZ_CP083761_1_5037 | -
2'-Deoxycytidine 5'-monophosphate phosphohydrolase | H2O + dCMP => Phosphate + Deoxycytidine | cytosol | 3.1.3.5 | NZ_CP083761_1_133 or NZ_CP083761_1_5037 | -
2'-Deoxyguanosine 5'-monophosphate phosphohydrolase | H2O + dGMP => Phosphate + Deoxyguanosine | cytosol | 3.1.3.5 | NZ_CP083761_1_133 or NZ_CP083761_1_5037 | -
2'-Deoxyadenosine 5'-monophosphate phosphohydrolase | H2O + dAMP => Phosphate + Deoxyadenosine | cytosol | 3.1.3.5 | NZ_CP083761_1_133 or NZ_CP083761_1_5037 | -
Deoxyadenosine aminohydrolase | H2O + H+ + Deoxyadenosine => NH3 + Deoxyinosine | cytosol | 3.5.4.4 | NZ_CP083761_1_146 | -
2'-Deoxyuridine 5'-monophosphate phosphohydrolase | H2O + dUMP => Phosphate + Deoxyuridine | cytosol | 3.1.3.5 | NZ_CP083761_1_133 or NZ_CP083761_1_5037 | -
Nicotinamide ribonucleotide phosphohydrolase | H2O + Nicotinamide ribonucleotide => Phosphate + N-Ribosylnicotinamide | cytosol | 3.1.3.5 | NZ_CP083761_1_133 or NZ_CP083761_1_5037 | -
N-Ribosylnicotinamide:orthophosphate ribosyltransferase | Phosphate + N-Ribosylnicotinamide => H+ + Ribose 1-phosphate + Nicotinamide | cytosol | 2.4.2.1 | NZ_CP083761_1_146 | -
Xanthosine 5'-phosphate phosphohydrolase | H2O + XMP => Phosphate + Xanthosine | cytosol | 3.1.3.5 | NZ_CP083761_1_133 or NZ_CP083761_1_5037 | -
Xanthosine:orthophosphate ribosyltransferase | Phosphate + Xanthosine => Ribose 1-phosphate + XAN | cytosol | 2.4.2.1 | NZ_CP083761_1_146 | -
Nicotinate D-ribonucleotide phosphohydrolase | H2O + Nicotinate ribonucleotide => Phosphate + Nicotinate D-ribonucleoside | cytosol | 3.1.3.5 | NZ_CP083761_1_133 or NZ_CP083761_1_5037 | -
Nicotinate D-ribonucleoside:orthophosphate ribosyltransferase | Phosphate + Nicotinate D-ribonucleoside => H+ + Ribose 1-phosphate + Niacin | cytosol | 2.4.2.1 | NZ_CP083761_1_146 | -
5'-ribonucleotide phosphohydrolase | H2O + 5'-Ribonucleotide => Phosphate + H+ + Ribonucleoside | cytosol | 3.1.3.5 | NZ_CP083761_1_133 or NZ_CP083761_1_5037 | -
5'-nucleotidase (dIMP) | H2O + dIMP => Phosphate + Deoxyinosine | cytosol | 3.1.3.5 | NZ_CP083761_1_133 or NZ_CP083761_1_5037 | -

Subsystem: adenosine nucleotides degradation II